One subsystem of Pseudomonas_aeruginosa_UCBPP-PA14_SEED_model (liaochen1988/Source_code_for_Pseudomonas_Metabolomics_Paper), a genome-scale metabolic model of Pseudomonas aeruginosa: 3 reactions and 5 genes.
The model file names no subsystems; reactions are grouped by the subsystem or pathway that their identifiers have in BiGG, VMH, KEGG or MetaCyc, so a group may be only a fragment of its pathway.

1. rxn07680, EC 1.1.1.211, 1.1.1.35
   NAD + 3-Hydroxy-OPC8-CoA <=> NADH + H+ + 3-Oxo-OPC8-CoA  (cytosol_0)
   Genes: fig|287.6656.peg.2634 or fig|287.6656.peg.3626 or fig|287.6656.peg.3509 or fig|287.6656.peg.2073 or fig|287.6656.peg.5732

2. rxn07688, EC 1.1.1.211, 1.1.1.35
   NAD + 3-Hydroxy-OPC4-CoA <=> NADH + H+ + 3-Oxo-OPC4-CoA  (cytosol_0)
   Genes: fig|287.6656.peg.5732 or fig|287.6656.peg.2073 or fig|287.6656.peg.3509 or fig|287.6656.peg.3626 or fig|287.6656.peg.2634

3. rxn07684, EC 1.1.1.211, 1.1.1.35
   NAD + 3-Hydroxy-OPC6-CoA <=> NADH + H+ + 3-Oxo-OPC6-CoA  (cytosol_0)
   Genes: fig|287.6656.peg.3626 or fig|287.6656.peg.3509 or fig|287.6656.peg.2073 or fig|287.6656.peg.5732 or fig|287.6656.peg.2634

Subsystem: alpha-Linolenic acid metabolism